Cardiolipin Biosynthesis CL(a-13:0/i-14:0/a-13:0/i-21:0) (SMP0045931, PW046837)

Organism: Homo sapiens
Category: Disease

Steps:
1. NADH + Dihydroxyacetone phosphate + Hydrogen Ion => NAD + Glycerol 3-phosphate; enzyme: Glycerol-3-phosphate dehydrogenase [NAD(+)], cytoplasmic (GPD1)
2. Anteisotridecanoyl-CoA + Glycerol 3-phosphate => Coenzyme A + LPA(a-13:0/0:0); enzyme: Glycerol-3-phosphate acyltransferase 1, mitochondrial (GPAM)
3. LPA(a-13:0/0:0) + Isotetradecanoyl-CoA => Coenzyme A + PA(a-13:0/i-14:0); enzyme: 1-acyl-sn-glycerol-3-phosphate acyltransferase epsilon (AGPAT5)
4. Cytidine triphosphate + PA(a-13:0/i-14:0) => CDP-DG(a-13:0/i-14:0) + Pyrophosphate; enzyme: Phosphatidate cytidylyltransferase 2 (CDS2); EC 2.7.7.41
5. CDP-DG(a-13:0/i-14:0) + Glycerol 3-phosphate => Cytidine monophosphate + PGP(a-13:0/i-14:0); enzyme: CDP-diacylglycerol--glycerol-3-phosphate 3-phosphatidyltransferase, mitochondrial (PGS1); EC 2.7.8.5
6. Water + PGP(a-13:0/i-14:0) => PG(a-13:0/i-14:0) + Phosphate; enzyme: Phosphatidylglycerophosphatase and protein-tyrosine phosphatase 1 (PTPMT1)
7. CDP-DG(a-13:0/i-21:0) + PG(a-13:0/i-14:0) => Cytidine monophosphate + CL(a-13:0/i-14:0/a-13:0/i-21:0); enzyme: Cardiolipin synthase (CRLS1)

Linked pathways:
Glycolysis via Dihydroxyacetone phosphate

Proteins:
Phosphatidate cytidylyltransferase 2 (CDS2, O95674); Cardiolipin synthase (CRLS1, Q9UJA2); CDP-diacylglycerol--glycerol-3-phosphate 3-phosphatidyltransferase, mitochondrial (PGS1, Q32NB8); Glycerol-3-phosphate acyltransferase 1, mitochondrial (GPAM, Q9HCL2); Glycerol-3-phosphate dehydrogenase [NAD(+)], cytoplasmic (GPD1, P21695); Phosphatidylglycerophosphatase and protein-tyrosine phosphatase 1 (PTPMT1, Q8WUK0); 1-acyl-sn-glycerol-3-phosphate acyltransferase epsilon (AGPAT5, Q9NUQ2)

Metabolites:
Anteisotridecanoyl-CoA; CDP-DG(a-13:0/i-14:0); CDP-DG(a-13:0/i-21:0); CL(a-13:0/i-14:0/a-13:0/i-21:0); Coenzyme A; Cytidine monophosphate; Cytidine triphosphate; Dihydroxyacetone phosphate; Glycerol 3-phosphate; Hydrogen Ion; Isotetradecanoyl-CoA; LPA(a-13:0/0:0); NAD; NADH; PA(a-13:0/i-14:0); PG(a-13:0/i-14:0); PGP(a-13:0/i-14:0); Phosphate; Pyrophosphate; Water

Summary:
Cardiolipin (CL) is an important component of the inner mitochondrial membrane where it constitutes about 20% of the total lipid composition. It is essential for the optimal function of numerous enzymes that are involved in mitochondrial energy metabolism. (Wikipedia) Cardiolipin biosynthesis occurs mainly in the mitochondria, but there also exists an alternative synthesis route for CDP-diacylglycerol that takes place in the endoplasmic reticulum. This second route may supplement this pathway. All membrane-localized enzymes are coloured dark green in the image. First, dihydroxyacetone phosphate (or glycerone phosphate) from glycolysis is used by the cytosolic enzyme glycerol-3-phosphate dehydrogenase [NAD(+)] to synthesize sn-glycerol 3-phosphate. Second, the mitochondrial outer membrane enzyme glycerol-3-phosphate acyltransferase esterifies an acyl-group to the sn-1 position of sn-glycerol 3-phosphate to form 1-acyl-sn-glycerol 3-phosphate (lysophosphatidic acid or LPA). Third, the enzyme 1-acyl-sn-glycerol-3-phosphate acyltransferase converts LPA into phosphatidic acid (PA or 1,2-diacyl-sn-glycerol 3-phosphate) by esterifying an acyl-group to the sn-2 position of the glycerol backbone. PA is then transferred to the inner mitochondrial membrane to continue cardiolipin synthesis. Fourth, magnesium-dependent phosphatidate cytidylyltransferase catalyzes the conversion of PA into CDP-diacylglycerol. Fifth, CDP-diacylglycerol--glycerol-3-phosphate 3-phosphatidyltransferase synthesizes phosphatidylglycerophosphate (PGP). Sixth, phosphatidylglycerophosphatase and protein-tyrosine phosphatase dephosphorylates PGP to form phosphatidylglycerol (PG). Last, cardiolipin synthase catalyzes the synthesis of cardiolipin by transferring a phosphatidyl group from a second CDP-diacylglycerol to PG. It requires a divalent metal cation cofactor. Newly synthesized cardiolipins undergo remodeling, a process carried out by the enzyme tafazzin. A mutated tafazzin gene disrupts this post-synthetic remodeling and causes Barth syndrome (BTHS), an X-linked human disease (PMID: 16973164). BTHS patients seem to lack acyl specificity and consequently, many potential cardiolipin species can exist (PMID: 16226238).

References:
PMID 16678169, PMID 21173190, PMID 22409430, PMID 18238778, PMID 16460752, PMID 24549054, PMID 7772607, PMID 14702039, PMID 17974005